Path2Models BMID000000141900: D-Arginine and D-ornithine metabolism
Organism: Arthrobacter arilaitensis (strain DSM 16368 / CIP 108037 / JCM 13566 / Re117)
3 reactions and 1 gene.
The model assigns no subsystems; reactions are grouped by the KEGG pathway of their KEGG reaction, so a group may be only a fragment of its pathway. Arrows are two-way because the pipeline did not curate directions.

- NH4(+) + 5-amino-2-oxopentanoic acid zwitterion + hydrogen peroxide ⇌ D-ornithinium(1+) + H2O + dioxygen in the intracellular. D-Ornithine:oxygen oxidoreductase (deaminating) (EC 1.4.3.3), encoded by AARI_RS10325 [AARI_18930].
- D-argininium(1+) + H2O + dioxygen ⇌ 5-guanidino-2-oxopentanoate + NH4(+) + hydrogen peroxide in the intracellular. D-Arginine:oxygen oxidoreductase (deaminating) (EC 1.4.3.3), encoded by AARI_RS10325 [AARI_18930].
- D-ornithinium(1+) + a 2-oxocarboxylate ⇌ 5-amino-2-oxopentanoic acid zwitterion + a D-amino acid in the intracellular. D-Ornithine:2-oxoglutarate aminotransferase (EC 2.6.1.21), encoded by AARI_RS10325 [AARI_18930].